target_model_Cluster07_nrps (kaist-sbml/gem): Inositol Phosphate Metabolism
Organism: an organism or community that the file does not name
7 reactions and 8 genes.

1. inositol 2-dehydrogenase, EC 1.1.1.18
   NAD+ + myo-Inositol → 2-Inosose + H+ + NADH  (cytoplasm)
   Genes: XNR_RS02745 or SCO7254

2. inosose 2,3-dehydratase
   2-Inosose ⇌ H2O + 3,5/4-trihydroxycyclohexa-1,2-dione  (cytoplasm)
   Genes: XNR_RS20965

3. 3D-(3,5/4)-trihydroxycyclohexane-1,2-dione hydrolase
   3,5/4-trihydroxycyclohexa-1,2-dione + H2O ⇌ H+ + 5-Deoxy glucuronic acid  (cytoplasm)
   Genes: XNR_RS20985 or XNR_RS06545

4. 5-Deoxy glucuronate isomerase
   5-Deoxy glucuronic acid ⇌ 2-Deoxy-5-keto-D-gluconic acid  (cytoplasm)
   Genes: XNR_RS20980

5. 5-dehydro-2-deoxygluconokinase
   ATP + 2-Deoxy-5-keto-D-gluconic acid → ADP + H+ + 5-dehydro-2-deoxy-D-gluconate 6-phosphate  (cytoplasm)
   Genes: XNR_RS20970

6. myo-Inositol-1-phosphate synthase, EC 5.5.1.4
   D-Glucose 6-phosphate → 1D-myo-Inositol 1-phosphate  (cytoplasm)
   Genes: XNR_RS01915 or XNR_RS01915

7. myo-Inositol-1-phosphate synthase
   D-Glucose 6-phosphate → 1L-myo-Inositol 1-phosphate  (cytoplasm)
   Genes: XNR_RS01915 or XNR_RS01915